One subsystem of ecKmarx_batch (ecModels, model), a genome-scale metabolic model of an organism that the file does not name: 22 reactions and 16 genes.

- ATP + PRPP => 5-phosphoribosyl-ATP + diphosphate in the cytoplasm. 1-(5-phospho-D-ribosyl)-ATP:diphosphate phospho-alpha-D-ribosyl-transferase (EC 2.4.2.17), encoded by HIS1 [KLMA_40338].
- 5-phosphoribosyl-ATP + H2O + 7.9365e-06 prot_W0T294 => 1-(5-phosphoribosyl)-5-AMP + diphosphate + H+ in the cytoplasm. Phosphoribosyl-ATP pyrophosphohydrolase (No1), encoded by HIS4 [KLMA_10065].
- 1-(5-phosphoribosyl)-5-AMP + H2O + 7.9365e-06 prot_W0T294 => 1-(5-phospho-D-ribosyl)-5-[(5-phospho-D-ribosylamino)methylideneamino]imidazole-4-carboxamide in the cytoplasm. 1-(5-phospho-D-ribosyl)-AMP 1,6-hydrolase (No1), encoded by HIS4 [KLMA_10065].
- 1-(5-phospho-D-ribosyl)-5-[(5-phospho-D-ribosylamino)methylideneamino]imidazole-4-carboxamide + 8.6806e-06 prot_W0TE83 => 5-[(5-phospho-1-deoxy-D-ribulos-1-ylamino)methylideneamino]-1-(5-phospho-D-ribosyl)imidazole-4-carboxamide in the cytoplasm. N-(5'-Phospho-D-ribosylformimino)-5-amino-1- (5''-phospho-D-ribosyl)-4-imidazolecarboxamide ketol-isomerase (No1), encoded by HIS6 [KLMA_50477].
- 5-[(5-phospho-1-deoxy-D-ribulos-1-ylamino)methylideneamino]-1-(5-phospho-D-ribosyl)imidazole-4-carboxamide + L-glutamine => AICAR + D-erythro-1-(imidazol-4-yl)glycerol 3-phosphate + H+ + L-glutamate in the cytoplasm. 5-[(5-phospho-1-deoxy-D-ribulos-1-ylamino)methylideneamino]-1-(5-phospho-D-ribosyl)imidazole-4-carboxamide[c]+L-glutamine[c]<=>AICAR[c]+D-erythro-1-(imidazol-4-yl)glycerol 3-phosphate[c]+L-glutamate[c] (EC 2.4.2.-, 4.1.3.-), encoded by HIS7 [KLMA_20413].
- AICAR + D-erythro-1-(imidazol-4-yl)glycerol 3-phosphate + H+ + L-glutamate => 5-[(5-phospho-1-deoxy-D-ribulos-1-ylamino)methylideneamino]-1-(5-phospho-D-ribosyl)imidazole-4-carboxamide + L-glutamine in the cytoplasm. 5-[(5-phospho-1-deoxy-D-ribulos-1-ylamino)methylideneamino]-1-(5-phospho-D-ribosyl)imidazole-4-carboxamide[c]+L-glutamine[c]<=>AICAR[c]+D-erythro-1-(imidazol-4-yl)glycerol 3-phosphate[c]+L-glutamate[c] (reversible) (EC 2.4.2.-, 4.1.3.-), encoded by HIS7 [KLMA_20413].
- 5-[(5-phospho-1-deoxy-D-ribulos-1-ylamino)methylideneamino]-1-(5-phospho-D-ribosyl)imidazole-4-carboxamide + 8.6806e-06 prot_W0TE83 => 1-(5-phospho-D-ribosyl)-5-[(5-phospho-D-ribosylamino)methylideneamino]imidazole-4-carboxamide in the cytoplasm. N-(5'-Phospho-D-ribosylformimino)-5-amino-1- (5''-phospho-D-ribosyl)-4-imidazolecarboxamide ketol-isomerase (reversible) (No1), encoded by HIS6 [KLMA_50477].
- 1-(5-phospho-D-ribosyl)-5-[(5-phospho-D-ribosylamino)methylideneamino]imidazole-4-carboxamide + 7.9365e-06 prot_W0T294 => 1-(5-phosphoribosyl)-5-AMP + H2O in the cytoplasm. 1-(5-phospho-D-ribosyl)-AMP 1,6-hydrolase (reversible) (No1), encoded by HIS4 [KLMA_10065].
- D-erythro-1-(imidazol-4-yl)glycerol 3-phosphate + 2.7778e-07 prot_W0TAM2 => 3-(imidazol-4-yl)-2-oxopropyl dihydrogen phosphate + H2O in the cytoplasm. D-erythro-1-(Imidazol-4-yl)glycerol 3-phosphate hydro-lyase (No1), encoded by HIS3 [KLMA_50038].
- 3-(imidazol-4-yl)-2-oxopropyl dihydrogen phosphate + L-glutamate => 2-oxoglutarate + L-histidinol phosphate in the cytoplasm. 5-Amino-2-oxopentanoate:2-oxoglutarate aminotransferase (reversible) (EC 2.6.1.9), encoded by HIS5 [KLMA_80165].
- 2-oxoglutarate + L-histidinol phosphate => 3-(imidazol-4-yl)-2-oxopropyl dihydrogen phosphate + L-glutamate in the cytoplasm. 5-Amino-2-oxopentanoate:2-oxoglutarate aminotransferase (EC 2.6.1.9), encoded by HIS5 [KLMA_80165].
- 3-(imidazol-4-yl)-2-oxopropyl dihydrogen phosphate + H2O + 2.7778e-07 prot_W0TAM2 => D-erythro-1-(imidazol-4-yl)glycerol 3-phosphate in the cytoplasm. D-erythro-1-(Imidazol-4-yl)glycerol 3-phosphate hydro-lyase (reversible) (No1), encoded by HIS3 [KLMA_50038].
- H2O + L-histidinol phosphate => L-histidinol + phosphate in the cytoplasm. L-Histidinol-phosphate phosphohydrolase (EC 3.1.3.15), encoded by HIS2 [KLMA_10436].
- L-histidinol + NAD + 7.9365e-06 prot_W0T294 => 2 H+ + L-histidinal + NADH in the cytoplasm. L-Histidinol:NAD+ oxidoreductase (No1), encoded by HIS4 [KLMA_10065].
- H2O + L-histidinal + NAD + 2.9741e-05 prot_W0T294 => H+ + L-histidine + NADH in the cytoplasm. L-histidinal:NAD+ oxidoreductase (No1), encoded by HIS4 [KLMA_10065].
- L-histidine + S-adenosyl-L-methionine + 3.9683e-05 prot_W0T6H6 => H+ + N(pros)-methyl-L-histidine + S-adenosyl-L-homocysteine in the cytoplasm. S-adenosyl-L-methionine:L-histidine N-methyltransferase (No1), encoded by RMT2 [KLMA_20552].
- beta-alanine + N(pros)-methyl-L-histidine => beta-alanyl-N(pi)-methyl-L-histidine + H2O in the cytoplasm. beta-Alanyl-N(pai)-methyl-L-histidine  hydrolase (reversible) (EC 3.4.13.5, 3.4.13.20), encoded by DUG1 [KLMA_30695] or DUG2 [KLMA_50084].
- beta-alanyl-N(pi)-methyl-L-histidine + H2O => beta-alanine + N(pros)-methyl-L-histidine in the cytoplasm. beta-Alanyl-N(pai)-methyl-L-histidine  hydrolase (EC 3.4.13.5, 3.4.13.20), encoded by DUG1 [KLMA_30695] or DUG2 [KLMA_50084].
- 2 H+ + L-histidinal + NADH + 2.9741e-05 prot_W0T294 => L-histidinol + NAD in the cytoplasm. L-Histidinol:NAD+ oxidoreductase (reversible) (No1), encoded by HIS4 [KLMA_10065].
- H+ + H2O + histamine + oxygen + 2.924e-06 prot_W0TEW3 => ammonium + hydrogen peroxide + imidazole-4-acetaldehyde in the cytoplasm. 1H-Imidazole-4-ethanamine:oxygen oxidoreductase (deaminating) (copper-containing) (No1), encoded by AOI [KLMA_60327].
- H2O + methylimidazole acetaldehyde + NAD => H+ + methylimidazoleacetic acid + NADH in the cytoplasm. 3-Methylimidazole acetaldehyde:NAD+ oxidoreductase (EC 1.2.1.5), encoded by ALD2 [KLMA_20673] or ALD4 [KLMA_50012] or ALD5 [KLMA_40404] or ALD6 [KLMA_10742] or aldA [KLMA_20672].
- H+ + methylimidazoleacetic acid + NADH => H2O + methylimidazole acetaldehyde + NAD in the cytoplasm. 3-Methylimidazole acetaldehyde:NAD+ oxidoreductase (reversible) (EC 1.2.1.5), encoded by ALD2 [KLMA_20673] or ALD4 [KLMA_50012] or ALD5 [KLMA_40404] or ALD6 [KLMA_10742] or aldA [KLMA_20672].

Genes: DUG1, DUG2, HIS1, HIS2, HIS5, HIS7, ALD2, ALD4, ALD5, ALD6, aldA, RMT2, HIS4, AOI, HIS3, HIS6

Subsystem: Histidine metabolism